One subsystem of AGORA2 Staphylococcus aureus VH221, a genome-scale metabolic model of Staphylococcus aureus VH221, version 2.01: 25 reactions and 10 genes.

1. Hydroxybenzoate octaprenyltransferase, EC 2.5.1.39
   4-hydroxybenzoate + all-trans-Octaprenyl diphosphate => 3-Octaprenyl-4-hydroxybenzoate + Diphosphate  (cytosol)

2. Octaprenyl-hydroxybenzoate decarboxylase, EC 4.1.1.-
   3-Octaprenyl-4-hydroxybenzoate + H+ => 2-Octaprenylphenol + CO2  (cytosol)

3. 2-Octaprenylphenol hydroxylase (anaerobic)
   2-Octaprenylphenol + 2 ATP + 3 H2O + NAD+ => 2-Octaprenyl-6-hydroxyphenol + 2 ADP + 3 H+ + NADH + 2 phosphate  (cytosol)

4. 2-octaprenyl-6-hydroxyphenol methylase, EC 2.1.1.222, 2.1.1.64
   2-Octaprenyl-6-hydroxyphenol + S-Adenosyl-L-methionine => 2-Octaprenyl-6-methoxyphenol + S-Adenosyl-L-homocysteine + H+  (cytosol)

5. 2-octaprenyl-6-methoxyphenol hydroxylase (anaerobic), EC 1.14.13.-
   2-Octaprenyl-6-methoxyphenol + 2 ATP + 3 H2O + NAD+ => 2-Octaprenyl-6-methoxy-1,4-benzoquinol + 2 ADP + 3 H+ + NADH + 2 phosphate  (cytosol)

6. 2-Octaprenyl-6-methoxy-benzoquinol methylase, EC 2.1.1.201
   2-Octaprenyl-6-methoxy-1,4-benzoquinol + S-Adenosyl-L-methionine => 2-Octaprenyl-3-methyl-6-methoxy- 1,4-benzoquinol + S-Adenosyl-L-homocysteine + H+  (cytosol)

7. 2-Octaprenyl-3-methyl-6-methoxy-1,4-benzoquinol hydroxylase (anaerobic), EC 1.14.13.-
   2-Octaprenyl-3-methyl-6-methoxy- 1,4-benzoquinol + 2 ATP + 3 H2O + NAD+ => 2-Octaprenyl-3-methyl-5-hydroxy-6-methoxy-1,4-benzoquinol + 2 ADP + 3 H+ + NADH + 2 phosphate  (cytosol)

8. 3-Dimethylubiquinonol 3-methyltransferase, EC 2.1.1.64
   2-Octaprenyl-3-methyl-5-hydroxy-6-methoxy-1,4-benzoquinol + S-Adenosyl-L-methionine => S-Adenosyl-L-homocysteine + H+ + Ubiquinol-8  (cytosol)

9. S-adenosylmethione,2-demthylmenaquinone methyltransferase (menaquinone 7)
   S-Adenosyl-L-homocysteine + Menaquinol 7 + NADP+ => 2-Demethylmenaquinone 7 + S-Adenosyl-L-methionine + NADPH  (cytosol)

10. 1,4-dihydroxy-2-naphthoate polyprenyltransferase, EC 2.5.1.74
   2-Demethylmenaquinone 7 + CO2 + NADH + Diphosphate => 1,4-Dihydroxy-2-naphthoate + all-trans-Heptaprenyl diphosphate + NAD+  (cytosol)

11. 1,4-dihydroxy-2-naphthoate octaprenyltransferase
   1,4-Dihydroxy-2-naphthoate + all-trans-Octaprenyl diphosphate => 2-Demethylmenaquinone 8 + CO2 + H+ + Diphosphate  (cytosol)
   Genes: 1278074.4.2055.peg

12. S-adenosylmethione:2-demthylmenaquinone methyltransferase (menaquinone 8)
   2-Demethylmenaquinone 8 + S-Adenosyl-L-methionine => S-Adenosyl-L-homocysteine + H+ + Menaquinone 8  (cytosol)
   Genes: G351_RS0107415

13. 2-heptaprenyl-1,4-naphthoquinone methyltransferase (EC 2.1.1.163), EC 2.1.1.-
   S-Adenosyl-L-methionine + Demethylphylloquinone <=> S-Adenosyl-L-homocysteine + H+ + phylloquinone  (cytosol)
   Genes: G351_RS0107415

14. 1,4-dihydroxy-2-naphthoate octaprenyltransferase, EC 2.5.1.74
   1,4-Dihydroxy-2-naphthoate + H+ + all-trans-Octaprenyl diphosphate => 2-Demethylmenaquinol 8 + CO2 + Diphosphate  (cytosol)

15. S-adenosylmethione:2-demthylmenaquinole methyltransferase (menaquinone 8), EC 2.1.1.163
   2-Demethylmenaquinol 8 + S-Adenosyl-L-methionine => S-Adenosyl-L-homocysteine + H+ + Menaquinol 8  (cytosol)

16. 2 succinyl 6 hydroxy 2 4 cyclohexadiene 1 carboxylate synthase, EC 4.2.99.20, 2.2.1.9
   2-Oxoglutarate + H+ + Isochorismate <=> 2-Succinyl-6-hydroxy-2,4-cyclohexadiene-1-carboxylate + CO2 + Pyruvate  (cytosol)

17. O-succinylbenzoate-CoA synthase, EC 4.2.1.-
   2-Succinyl-6-hydroxy-2,4-cyclohexadiene-1-carboxylate => H2O + o-Succinylbenzoate  (cytosol)
   Genes: 1278074.4.2471.peg

18. o-succinylbenzoate-CoA ligase, EC 6.2.1.26
   ATP + CoA + o-Succinylbenzoate => AMP + Diphosphate + O-Succinylbenzoyl-CoA  (cytosol)
   Genes: 1278074.4.2472.peg

19. 1,4-dihydroxy-2-naphthoyl-CoA synthase
   H+ + O-Succinylbenzoyl-CoA => 1,4-Dihydroxy-2-naphthoyl-CoA + H2O  (cytosol)
   Genes: G351_RS0111265

20. 1,4-dihydroxy-2-naphthoyl-CoA hydrolase
   1,4-Dihydroxy-2-naphthoyl-CoA + H2O => CoA + 1,4-Dihydroxy-2-naphthoate + H+  (cytosol)

21. naphthoate synthase, EC 4.1.3.36
   O-Succinylbenzoyl-CoA => CoA + 1,4-Dihydroxy-2-naphthoate  (cytosol)
   Genes: 1278074.4.2051.peg

22. 4-hydroxybenzoate:pyruvate ligase, reversible
   4-hydroxybenzoate + Pyruvate <=> chorismate  (cytosol)

23. isochorismate synthase, EC 5.4.99.6
   chorismate <=> Isochorismate  (cytosol)
   Genes: 1278074.4.2054.peg

24. 2-succinyl-5-enolpyruvyl-6-hydroxy-3-cyclohexene-1-carboxylic-acid synthase, EC 2.2.1.9
   2-Oxoglutarate + H+ + Isochorismate => 2-Succinyl-5-enolpyruvyl-6-hydroxy-3-cyclohexene-1-carboxylate + CO2  (cytosol)
   Genes: 1278074.4.2053.peg

25. 2-succinyl-6-hydroxy-2,4-cyclohexadiene-1-carboxylate synthase, EC 4.2.99.20
   2-Succinyl-5-enolpyruvyl-6-hydroxy-3-cyclohexene-1-carboxylate => 2-Succinyl-6-hydroxy-2,4-cyclohexadiene-1-carboxylate + Pyruvate  (cytosol)
   Genes: 1278074.4.1871.peg or 1278074.4.2052.peg

Genes: G351_RS0107415, 1278074.4.2055.peg, G351_RS0111265, 1278074.4.2054.peg, 1278074.4.2051.peg, 1278074.4.2053.peg, 1278074.4.1871.peg, 1278074.4.2052.peg, 1278074.4.2472.peg, 1278074.4.2471.peg

Subsystem: Ubiquinone and other terpenoid-quinone biosynthesis